One subsystem of KBase model GCF_000020905.1, a genome-scale metabolic model of Desulfurococcus amylolyticus 1221n: 7 reactions and 8 genes.
The model file names no subsystems; reactions are grouped by the subsystem or pathway that their identifiers have in BiGG, VMH, KEGG or MetaCyc, so a group may be only a fragment of its pathway.

1. Cob(1)alamin transport via ABC system, EC 3.6.3.33
   H2O [cytosol] + ATP [cytosol] + Cbl [extracellular space] => ADP [cytosol] + Phosphate [cytosol] + H+ [cytosol] + Cbl [cytosol]
   Genes: DKAM_RS07080

2. ATP phosphohydrolase (disaccharide-importing), EC 3.6.3.18
   H2O [cytosol] + ATP [cytosol] + Amylotriose [extracellular space] => ADP [cytosol] + Phosphate [cytosol] + H+ [cytosol] + Amylotriose [cytosol]
   Genes: DKAM_RS01915 and DKAM_RS01910 and DKAM_RS01905

3. Maltose-ABC transport, EC 3.6.3.18, 3.6.3.19, 3.A.1.1.-
   H2O [cytosol] + ATP [cytosol] + Maltose [extracellular space] => ADP [cytosol] + Phosphate [cytosol] + H+ [cytosol] + Maltose [cytosol]
   Genes: DKAM_RS01915 and DKAM_RS01910 and DKAM_RS01905

4. monosaccharide-transporting ATPase, EC 3.6.3.17
   H2O [cytosol] + ATP [cytosol] + D-Ribose [extracellular space] => ADP [cytosol] + Phosphate [cytosol] + H+ [cytosol] + D-Ribose [cytosol]
   Genes: DKAM_RS06800 and DKAM_RS06795

5. maltohexaose transport via ABC system
   H2O [cytosol] + ATP [cytosol] + Maltohexaose [extracellular space] => ADP [cytosol] + Phosphate [cytosol] + H+ [cytosol] + Maltohexaose [cytosol]
   Genes: DKAM_RS01910 or DKAM_RS01905 or DKAM_RS01915

6. thiamine transport via ABC system, EC 7.6.2.p
   H2O [cytosol] + ATP [cytosol] + Thiamin [extracellular space] => ADP [cytosol] + Phosphate [cytosol] + H+ [cytosol] + Thiamin [cytosol]
   Genes: DKAM_RS00515 and DKAM_RS00520

7. manganese transport in via proton symport, EC 2.A.55.-.-
   Mn2+ [extracellular space] + H+ [extracellular space] => Mn2+ [cytosol] + H+ [cytosol]

Genes: DKAM_RS07080, DKAM_RS01915, DKAM_RS01910, DKAM_RS01905, DKAM_RS06800, DKAM_RS06795, DKAM_RS00515, DKAM_RS00520

Subsystem: Transport, Inner Membrane